Nucleotide Metabolism in Escherichia coli (genome 562.58371)
Subsystem of BiGGr 562_58371, a genome-scale metabolic model of Escherichia coli (genome 562.58371). It holds 9 reactions and 9 genes.
The model file names no subsystems; reactions are grouped by the subsystem or pathway that their identifiers have in BiGG, VMH, KEGG or MetaCyc, so a group may be only a fragment of its pathway.

reaction | equation | compartment | EC | gene rule | PMID
CYTDK2_1: cytidine kinase (GTP) | cytidine + GTP(4-) -> cytidine 5'-monophosphate(2-) + GDP(3-) + hydron | cytosol | - | EBJKCNLA_00761 | -
DURIPP_1: deoxyuridine phosphorylase | 2'-deoxyuridine + phosphate <-> 2-deoxy-alpha-D-ribose 1-phosphate(2-) + uracil | cytosol | - | EBJKCNLA_03058 or EBJKCNLA_03056 | -
PUNP2_1: purine-nucleoside phosphorylase (Deoxyadenosine) | 2'-deoxyadenosine + phosphate <-> 2-deoxy-alpha-D-ribose 1-phosphate(2-) + adenine | cytosol | - | EBJKCNLA_03056 | -
URIK1_1: uridine kinase (ATP:Uridine) | ATP(4-) + uridine -> ADP(3-) + hydron + uridine 5'-monophosphate(2-) | cytosol | - | EBJKCNLA_00761 | -
NTPP2_1: Nucleoside triphosphate pyrophosphorylase (gtp) | GTP(4-) + H2O -> guanosine 5'-monophosphate(2-) + hydron + diphosphate(3-) | cytosol | - | EBJKCNLA_02925 or EBJKCNLA_00018 | -
ADPRDP_1: ADPribose diphosphatase | ADP-D-ribose(2-) + H2O -> adenosine 5'-monophosphate(2-) + 2 hydron + D-ribofuranose 5-phosphate(2-) | cytosol | - | EBJKCNLA_04260 or EBJKCNLA_04589 | -
NTPP9_1: Nucleoside triphosphate pyrophosphorylase (itp) | H2O + ITP(4-) -> hydron + IMP(2-) + diphosphate(3-) | cytosol | - | EBJKCNLA_04740 | -
NTPP11_1: Nucleoside triphosphate pyrophosphorylase (xtp) | H2O + XTP(4-) -> hydron + diphosphate(3-) + 5'-xanthylate(2-) | cytosol | - | EBJKCNLA_04740 | -
ATPX5P: pyridoxamine kinase | ATP(4-) + pyridoxaminium(1+) -> ADP(3-) + hydron + pyridoxamine 5'-phosphate(1-) | cytosol | - | EBJKCNLA_00366 | -

Genes: EBJKCNLA_00761, EBJKCNLA_03058, EBJKCNLA_03056, EBJKCNLA_02925, EBJKCNLA_00018, EBJKCNLA_04260, EBJKCNLA_04589, EBJKCNLA_04740, EBJKCNLA_00366